One subsystem of Lreu_draft_3_refined_part02 (Lactobacillus_reuteri_MM41A_GEM), a genome-scale metabolic model of Limosilactobacillus reuteri: 4 reactions and 3 genes.
The model file names no subsystems; reactions are grouped by the subsystem or pathway that their identifiers have in BiGG, VMH, KEGG or MetaCyc, so a group may be only a fragment of its pathway.

1. alcohol dehydrogenase (L-glyceraldehyde to glycerol, NADP), EC 1.1.1.372
   L-Glyceraldehyde + H+ + NADPH <=> Glycerol + NADP+  (cytosol)
   Genes: MBLCLPDI_02098
   Rhea 38114, 38111; KEGG R10563; MetaNetX MNXR95710

2. arabinose reductase, EC 1.1.1.2, 1.1.1.21
   L-Arabinose + H+ + NADPH <=> L-Arabinitol + NADP+  (cytosol)
   Genes: MBLCLPDI_02098
   MetaNetX MNXR95911

3. glucose-1-phosphate phosphodismutase
   2 D-Glucose 1-phosphate => D-Glucose 1,6-bisphosphate + D-Glucose  (cytosol)
   Genes: MBLCLPDI_00060
   MetaNetX MNXR99845

4. B phosphoglucomutase, EC 5.4.2.6
   Beta D glucose 6 phosphate <=> Beta D Glucose 1 phosphate  (cytosol)
   Genes: MBLCLPDI_00060 or lp_0066_missing
   Rhea 20113, 20115; KEGG R02728; MetaNetX MNXR102549

Genes: MBLCLPDI_02098, MBLCLPDI_00060, lp_0066_missing

Subsystem: Carbohydrates and related molecules